De Novo Triacylglycerol Biosynthesis TG(20:1(11Z)/18:4(6Z,9Z,12Z,15Z)/22:5(4Z,7Z,10Z,13Z,16Z)) (SMP0155550)

Organism: Bos taurus
Category: Metabolite Pathway / Metabolic
Propagated by homology from SMP0022923

Summary
A triglyceride (TG, triacylglycerol, TAG, or triacylglyceride) is an ester derived from glycerol and three fatty acids. Triglycerides are the main constituents of body fat in humans and other animals, as well as vegetable fat. They are also present in the blood to enable the bidirectional transference of adipose fat and blood glucose from the liver, and are a major component of human skin oils. (Wikipedia) De novo biosynthesis of triglycerides is also known as the phosphatidic acid pathway, and it is mainly associated with the liver and adipose tissue. All membrane-localized enzymes are coloured dark green in the image. First, dihydroxyacetone phosphate (or glycerone phosphate) from glycolysis is used by the cytosolic enzyme glycerol-3-phosphate dehydrogenase [NAD(+)] to synthesize sn-glycerol 3-phosphate. Second, the mitochondrial outer membrane enzyme glycerol-3-phosphate acyltransferase esterifies an acyl-group to the sn-1 position of sn-glycerol 3-phosphate to form 1-acyl-sn-glycerol 3-phosphate (lysophosphatidic acid or LPA). The next three steps are localized to the endoplasmic reticulum membrane. The enzyme 1-acyl-sn-glycerol-3-phosphate acyltransferase converts LPA into phosphatidic acid (1,2-diacyl-sn-glycerol 3-phosphate) by esterifying an acyl-group to the sn-2 position of the glycerol backbone. Next, magnesium-dependent phosphatidate phosphatase catalyzes the conversion of phosphatidic acid into diacylglycerol. Last, the enzyme diacylglycerol O-acyltransferase synthesizes triacylglycerol from diacylglycerol and a fatty acyl-CoA.

Proteins
Glycerol-3-phosphate dehydrogenase [NAD(+)], cytoplasmic (GPD1, Q5EA88)

Metabolites
Coenzyme A; DG(20:1(11Z)/18:4(6Z,9Z,12Z,15Z)/0:0); Dihydroxyacetone phosphate; Glycerol 3-phosphate; Gondoyl-CoA; Hydrogen Ion; LysoPA(20:1(11Z)/0:0); NAD; NADH; Osbondoyl-CoA; PA(20:1(11Z)/18:4(6Z,9Z,12Z,15Z)); Phosphate; Stearidonoyl-CoA; TG(20:1(11Z)/18:4(6Z,9Z,12Z,15Z)/22:5(4Z,7Z,10Z,13Z,16Z)); Water

Reactions among these elements
1. Dihydroxyacetone phosphate + NADH => Glycerol 3-phosphate + NAD; catalyst: Glycerol-3-phosphate dehydrogenase [NAD(+)], cytoplasmic (GPD1)
2. Gondoyl-CoA + Glycerol 3-phosphate => Coenzyme A + LysoPA(20:1(11Z)/0:0); catalyst: Glycerol-3-phosphate acyltransferase (GNPAT)
3. LysoPA(20:1(11Z)/0:0) + Stearidonoyl-CoA => Coenzyme A + PA(20:1(11Z)/18:4(6Z,9Z,12Z,15Z)); catalyst: 1-Acyl-sn-glycerol-3-phosphate acyltransferase
4. PA(20:1(11Z)/18:4(6Z,9Z,12Z,15Z)) + Water => DG(20:1(11Z)/18:4(6Z,9Z,12Z,15Z)/0:0) + Phosphate; catalyst: Phosphatidate phosphatase
5. DG(20:1(11Z)/18:4(6Z,9Z,12Z,15Z)/0:0) + Osbondoyl-CoA => TG(20:1(11Z)/18:4(6Z,9Z,12Z,15Z)/22:5(4Z,7Z,10Z,13Z,16Z)) + Coenzyme A; catalyst: Diacylglycerol O-acyltransferase

References
PMID 16305752, PMID 16276094, PMID 11860120, PMID 19393038, PMID 11827942, PMID 12077321